One subsystem of Lactobacillus crispatus DSM 20584 = JCM 1185 (Tjmoutinho/Lactobacillus), a genome-scale metabolic model of Lactobacillus crispatus DSM 20584 = JCM 1185 = ATCC 33820: 12 reactions and 9 genes.
The model file names no subsystems; reactions are grouped by the subsystem or pathway that their identifiers have in BiGG, VMH, KEGG or MetaCyc, so a group may be only a fragment of its pathway.

reaction | equation | compartment | EC | gene rule | PMID
CDP-3,6-dideoxy-D-glucose 2-epimerase | CDPparatose <=> CDPtyvelose | cytosol | 5.1.3.10 | 1423736_._4_._peg_._147 | -
N-Acetyl-D-glucosamine-6-phosphate amidohydrolase | H2O + N-Acetyl-D-glucosamine 6-phosphate <=> Acetate + D-Glucosamine phosphate | cytosol | 3.5.1.25 | 1423736_._4_._peg_._1492 | -
D-glucosamine-6-phosphate aminohydrolase (ketol isomerizing) | H2O + D-Glucosamine phosphate => NH3 + D-fructose-6-phosphate | cytosol | 3.5.99.6 | 1423736_._4_._peg_._1369 | -
D-Glucosamine 1-phosphate 1,6-phosphomutase | D-Glucosamine1-phosphate <=> D-Glucosamine phosphate | cytosol | 5.4.2.10 | 1423736_._4_._peg_._1763 | -
UDP-N-acetylmuramate:NADP+ oxidoreductase | NADP + UDP-MurNAc <=> NADPH + H+ + UDP-N-acetylglucosamine enolpyruvate | cytosol | 1.1.1.158, 1.3.1.98 | 1423736_._4_._peg_._1756 | -
Phosphoenolpyruvate:UDP-N-acetyl-D-glucosamine 1-carboxyvinyl-transferase | UDP-N-acetylglucosamine + Phosphoenolpyruvate <=> Phosphate + UDP-N-acetylglucosamine enolpyruvate | cytosol | 2.5.1.7 | 1423736_._4_._peg_._517 | -
Acetyl-CoA:D-glucosamine-1-phosphate N-acetyltransferase | Acetyl-CoA + D-Glucosamine1-phosphate => CoA + H+ + N-Acetyl-D-glucosamine1-phosphate | cytosol | 2.3.1.157 | 1423736_._4_._peg_._527 and 1423736_._4_._peg_._527 | -
UTP:N-acetyl-alpha-D-glucosamine-1-phosphate uridylyltransferase | UTP + N-Acetyl-D-glucosamine1-phosphate <=> PPi + UDP-N-acetylglucosamine | cytosol | 2.7.7.23 | 1423736_._4_._peg_._527 and 1423736_._4_._peg_._527 | -
UDP-N-acetyl-D-glucosamine 2-epimerase | H2O + UDP-N-acetylglucosamine => UDP + N-Acetyl-D-mannosamine | cytosol | 3.2.1.183, 5.1.3.14 | 1423736_._4_._peg_._147 | -
UDP-N-acetyl-D-glucosamine 4-epimerase | UDP-N-acetylglucosamine <=> UDP-N-acetyl-D-galactosamine | cytosol | 5.1.3.2, 5.1.3.7 | 1423736_._4_._peg_._1138 | -
UDP-N-acetyl-D-glucosamine 2-epimerase | UDP-N-acetylglucosamine <=> UDP-N-acetyl-D-mannosamine | cytosol | 5.1.3.14 | 1423736_._4_._peg_._147 | -
ATP:D-galacturonate 1-phosphotransferase | ATP + D-Galacturonate <=> ADP + H+ + D-Galacturonate 1-phosphate | cytosol | 2.7.1.44 | 1423736_._4_._peg_._797 | -

Genes: 1423736_._4_._peg_._147, 1423736_._4_._peg_._1138, 1423736_._4_._peg_._1492, 1423736_._4_._peg_._1369, 1423736_._4_._peg_._1756, 1423736_._4_._peg_._517, 1423736_._4_._peg_._527, 1423736_._4_._peg_._797, 1423736_._4_._peg_._1763

Subsystem: Amino sugar and nucleotide sugar metabolism